One subsystem of EMBL GEMs Olsenella profusa F0195, a genome-scale metabolic model of Olsenella profusa F0195: 3 reactions and 1 gene.
The model file names no subsystems; reactions are grouped by the subsystem or pathway that their identifiers have in BiGG, VMH, KEGG or MetaCyc, so a group may be only a fragment of its pathway.

reaction | equation | compartment | EC | gene rule | PMID
Glycolate oxidase | Glycolate + O2 → Glyoxylate + Hydrogen peroxide | cytosol | 1.1.3.15 | - | -
Glyoxylate oxidase | Glyoxylate + H2O + NAD+ → 2 H+ + NADH + Oxalate | cytosol | - | WP_021725281.1 | -
Serine-glyoxilate aminotransferase | Glyoxylate + L-Serine ⇌ Glycine + Hydroxypyruvate | cytosol | 2.6.1.45 | - | -

Subsystem: Glyoxylate and dicarboxylate metabolism